Cardiolipin Biosynthesis CL(20:5(5Z,8Z,11Z,14Z,17Z)/18:0/18:1(9Z)/16:0) (SMP0695019)

Organism: Rattus norvegicus
Category: Metabolite Pathway / Metabolic
Propagated by homology from SMP0238746

Summary
Cardiolipin (CL) is an important component of the inner mitochondrial membrane where it constitutes about 20% of the total lipid composition. It is essential for the optimal function of numerous enzymes that are involved in mitochondrial energy metabolism (Wikipedia). Cardiolipin biosynthesis occurs mainly in the mitochondria, but there also exists an alternative synthesis route for CDP-diacylglycerol that takes place in the endoplasmic reticulum. This second route may supplement this pathway. All membrane-localized enzymes are coloured dark green in the image. First, dihydroxyacetone phosphate (or glycerone phosphate) from glycolysis is used by the cytosolic enzyme glycerol-3-phosphate dehydrogenase [NAD(+)] to synthesize sn-glycerol 3-phosphate. Second, the mitochondrial outer membrane enzyme glycerol-3-phosphate acyltransferase esterifies an acyl-group to the sn-1 position of sn-glycerol 3-phosphate to form 1-acyl-sn-glycerol 3-phosphate (lysophosphatidic acid or LPA). Third, the enzyme 1-acyl-sn-glycerol-3-phosphate acyltransferase converts LPA into phosphatidic acid (PA or 1,2-diacyl-sn-glycerol 3-phosphate) by esterifying an acyl-group to the sn-2 position of the glycerol backbone. PA is then transferred to the inner mitochondrial membrane to continue cardiolipin synthesis. Fourth, magnesium-dependent phosphatidate cytidylyltransferase catalyzes the conversion of PA into CDP-diacylglycerol. Fifth, CDP-diacylglycerol--glycerol-3-phosphate 3-phosphatidyltransferase synthesizes phosphatidylglycerophosphate (PGP). Sixth, phosphatidylglycerophosphatase and protein-tyrosine phosphatase dephosphorylates PGP to form phosphatidylglycerol (PG). Last, cardiolipin synthase catalyzes the synthesis of cardiolipin by transferring a phosphatidyl group from a second CDP-diacylglycerol to PG. It requires a divalent metal cation cofactor.

References
PMID 15057822, PMID 22673903, PMID 15489334, PMID 15632090